One subsystem of AGORA2 Salmonella enterica subsp enterica serovar Agona str SH08SF124, a genome-scale metabolic model of Salmonella enterica subsp enterica serovar Agona str SH08SF124, version 2.01: 4 reactions and 4 genes.

- Water + Nicotinamide adenine dinucleotide + Ammonium <-> 2 proton + Hydroxylamine + Nicotinamide adenine dinucleotide - reduced in the cytosol. NADH:hydroxylamine oxidoreductase, encoded by WP_000458785.1 or F514_RS41885.
- Nicotinamide adenine dinucleotide - reduced + 2 Nitric oxide + 2 O2 -> proton + Nicotinamide adenine dinucleotide + 2 Nitrate in the cytosol. nitric oxide dioxygenase (EC 1.14.12.17), encoded by 1262652.4.965_88.peg.
- Nicotinamide adenine dinucleotide phosphate - reduced + 2 Nitric oxide + 2 O2 -> proton + Nicotinamide adenine dinucleotide phosphate + 2 Nitrate in the cytosol. nitric oxide dioxygenase (EC 1.14.12.17), encoded by 1262652.4.965_88.peg.
- Water + 2 proton + (-)-Ureidoglycolate -> Carbon dioxide + glyoxylate + 2 Ammonium in the cytosol. Ureidoglycolate hydrolase (EC 3.5.3.19), encoded by F514_RS38715.

Subsystem: Nitrogen metabolism